One subsystem of C_beijerinckii_791 (DriesClose/Validation-PaRMMoSaHN), a genome-scale metabolic model of an organism or community that the file does not name: 8 reactions and 1 gene.

1. D-Alanine:2-oxoglutarate aminotransferase, EC 2.6.1.21, 2.6.1.10
   2-Oxoglutarate + D-Alanine <-> Pyruvate + D-Glutamate  (cytosol)
   Genes: HFBJIN_14275
   KEGG R01148; MetaNetX MNXR95696

2. D-Phenylalanine:2-oxoglutarate aminotransferase, EC 2.6.1.21, 2.6.1.10
   2-Oxoglutarate + D-Phenylalanine <-> D-Glutamate + Phenylpyruvate  (cytosol)
   Genes: HFBJIN_14275
   MetaNetX MNXR107066

3. D-Aspartate:2-oxoglutarate aminotransferase, EC 2.6.1.21, 2.6.1.10
   4-Hydroxy-2-oxoglutarate + D-Aspartate <-> Oxaloacetate + 4-Hydroxy-L-glutamate  (cytosol)
   Genes: HFBJIN_14275

4. D-Ornithine:2-oxoglutarate aminotransferase, EC 2.6.1.21, 2.6.1.10
   D-Ornithine + 2-Oxo acid <-> H+ + 2-Oxo-5-aminovalerate + D-Amino acid  (cytosol)
   Genes: HFBJIN_14275
   KEGG R02459; MetaNetX MNXR107521

5. D-Arginine:2-oxoglutarate aminotransferase, EC 2.6.1.21, 2.6.1.10
   2-Oxo acid + D-Arginine <-> H+ + 2-Oxo-5-guanidinopentanoate + D-Amino acid  (cytosol)
   Genes: HFBJIN_14275
   KEGG R02924; MetaNetX MNXR107829

6. D-Lysine:2-oxocarboxylate aminotransferase, EC 2.6.1.21, 2.6.1.10
   D-Lysine + 2-Oxo acid <-> H+ + D-Amino acid + 2-Oxo-6-aminocaproate  (cytosol)
   Genes: HFBJIN_14275
   KEGG R02851; MetaNetX MNXR107776

7. D-Lysine:2-oxoglutarate aminotransferase, EC 2.6.1.21, 2.6.1.10
   2-Oxoglutarate + D-Lysine <-> L-Glutamate + 2-Oxo-6-aminocaproate  (cytosol)
   Genes: HFBJIN_14275

8. D-Alanine:2-oxoglutarate aminotransferase, EC 2.6.1.21, 2.6.1.10
   D-Alanine + Crosslinked peptideglycan <-> Murein  (cytosol)
   Genes: HFBJIN_14275

Subsystem: PWY-8448